SRR9206341.asm1 (Gibbons-Lab/2021_microbiome_course_data): Cofactor and Prosthetic Group Metabolism
Organism: an organism or community that the file does not name
16 reactions and 19 genes.
The model file names no subsystems; reactions are grouped by the subsystem or pathway that their identifiers have in BiGG, VMH, KEGG or MetaCyc, so a group may be only a fragment of its pathway.

- GTP + 3 H2O -> 2 5 Diamino 6 hydroxy 4 5 phosphoribosylamino pyrimidine + Formate + 2 H+ + Diphosphate in the cytosol. GTP cyclohydrolase II, encoded by k141_12_15.
- ATP + GTP -> AMP + Guanosine 3'-diphosphate 5'-triphosphate + H+ in the cytosol. ATP:GTP 3'-diphosphotransferase (EC 2.7.6.5), encoded by k141_12_66.
- H2O + NMN -> Phosphate + N Ribosylnicotinamide in the cytosol. Nicotinamide ribonucleotide phosphohydrolase, encoded by k141_51_344.
- Phosphate + N Ribosylnicotinamide <-> Nicotinamide + Alpha-D-Ribose 1-phosphate + H+ in the cytosol. Purine-nucleoside phosphorylase, encoded by k141_33_23.
- Nicotinate D-ribonucleoside + Phosphate <-> Nicotinate + Alpha-D-Ribose 1-phosphate + H+ in the cytosol. Nucleotide phosphatase, encoded by k141_33_23.
- Beta-Alanine + ATP + (R)-Pantoate -> AMP + (R)-Pantothenate + Diphosphate + H+ in the cytosol. Pantothenate synthase, encoded by k141_49_72.
- D-4'-Phosphopantothenate + CTP + L-Cysteine -> N-((R)-4-Phosphopantothenoyl)-L-cysteine + CMP + Diphosphate + H+ in the cytosol. Phosphopantothenate-cysteine ligase, encoded by k141_51_393.
- 4-(1-D-Ribitylamino)-5-aminouracil + 3,4-dihydroxy-2-butanone 4-phosphate -> 6,7-Dimethyl-8-(1-D-ribityl)lumazine + 2 H2O + Phosphate in the cytosol. Riboflavin synthase, encoded by k141_51_307.
- Fe2+ + Staphyloferrin A <-> Iron bound extracellular staphyloferrin A in the extracellular space. Staphyloferrin A Mediated Iron Acquisition, encoded by k141_51_354.
- Fe2+ + Staphyloferrin B <-> Iron bound extracellular staphyloferrin B in the extracellular space. Staphyloferrin B Mediated Iron Acquisition, encoded by k141_51_354.
- 2 Superoxide anion + 2 H+ -> Hydrogen peroxide + O2 in the cytosol. Superoxide dismutase, encoded by k141_50_7.
- Hydrogen peroxide + Reduced thioredoxin -> 2 H2O + Oxidized thioredoxin in the cytosol. Hydrogen peroxide reductase (thioredoxin) (EC 1.11.1.15, 1.11.1.16), encoded by k141_12_23 or k141_33_36 or k141_51_121 or (k141_12_23 and k141_33_36) or (k141_12_63 and k141_33_36) or (k141_33_36 and k141_51_121) or (k141_51_121 and k141_67_92) or (k141_33_36 and k141_51_120 and k141_51_121).
- ATP + Thiamin -> AMP + Thiamine diphosphate + H+ in the cytosol. Thiamine diphosphokinase, no gene assigned.
- GcvH N6-(lipoyl)lysine + Glycine + H+ -> CO2 + S-Aminomethyldihydrolipoylprotein (gcvH) in the cytosol. Glycine-cleavage complex, encoded by k141_51_342 and k141_51_403.
- S-Aminomethyldihydrolipoylprotein (gcvH) + 5,6,7,8-Tetrahydrofolate -> Dihydrolipolprotein (gcvH) + 5,10-Methylenetetrahydrofolate + Ammonium in the cytosol. Glycine cleavage complex, encoded by k141_39_15 and k141_51_403.
- Dihydrolipolprotein (gcvH) + NAD+ <-> GcvH N6-(lipoyl)lysine + H+ + NADH in the cytosol. Glycine-cleavage complex, encoded by k141_12_42 and k141_51_403.

Genes: k141_51_342, k141_51_403, k141_39_15, k141_12_42, k141_12_15, k141_12_66, k141_51_344, k141_33_23, k141_49_72, k141_51_393, k141_51_307, k141_51_354, k141_50_7, k141_12_23, k141_33_36, k141_51_121, k141_12_63, k141_67_92, k141_51_120